Lactobacillus gasseri SV-16A-US (Tjmoutinho/Lactobacillus): Fructose and mannose metabolism
Organism: Lactobacillus gasseri
6 reactions and 7 genes.
The model file names no subsystems; reactions are grouped by the subsystem or pathway that their identifiers have in BiGG, VMH, KEGG or MetaCyc, so a group may be only a fragment of its pathway.

1. ATP:6-deoxy-L-galactose 1-phosphotransferase (rxn02262_c), EC 2.7.1.52
   ATP + L-Fucose <=> ADP + H+ + L-Fucose 1-phosphate  (cytosol)
   Genes: 575604_._3_._peg_._1719

2. ATP:D-fructose 1-phosphotransferase (rxn00627_c), EC 2.7.1.3
   ATP + D-Fructose <=> ADP + H+ + D-fructose-1-phosphate  (cytosol)
   Genes: 575604_._3_._peg_._1775

3. ATP:D-fructose-1-phosphate 6-phosphotransferase (rxn01492_c), EC 2.7.1.56
   ATP + D-fructose-1-phosphate <=> ADP + H+ + D-fructose-1,6-bisphosphate  (cytosol)
   Genes: (575604_._3_._peg_._1402 and 575604_._3_._peg_._1719) or 575604_._3_._peg_._825

4. D-Fructose 1-phosphate D-glyceraldehyde-3-phosphate-lyase (rxn01870_c), EC 4.1.2.13
   D-fructose-1-phosphate <=> Glycerone-phosphate + D-Glyceraldehyde  (cytosol)
   Genes: 575604_._3_._peg_._12

5. L-Rhamnulose-1-phosphate lactaldehyde-lyase (rxn01621_c), EC 4.1.2.19
   L-Rhamnulose 1-phosphate <=> Glycerone-phosphate + L-Lactaldehyde  (cytosol)
   Genes: 575604_._3_._peg_._110

6. ATP:D-glyceraldehyde 3-phosphotransferase (rxn00780_c), EC 2.7.1.28
   ATP + D-Glyceraldehyde <=> ADP + H+ + Glyceraldehyde3-phosphate  (cytosol)
   Genes: 575604_._3_._peg_._1186

Genes: 575604_._3_._peg_._1186, 575604_._3_._peg_._1402, 575604_._3_._peg_._1719, 575604_._3_._peg_._825, 575604_._3_._peg_._1775, 575604_._3_._peg_._12, 575604_._3_._peg_._110